One subsystem of bin48.mdl (vicru93/Community-scale-metabolic-modelling-in-AD), a genome-scale metabolic model of an organism or community that the file does not name: 3 reactions and 6 genes.
The model file names no subsystems; reactions are grouped by the subsystem or pathway that their identifiers have in BiGG, VMH, KEGG or MetaCyc, so a group may be only a fragment of its pathway.

1. fumarate reductase, EC 1.3.99.1
   Fumarate + 2-Demethylmenaquinol 8 <=> Succinate + 2-Demethylmenaquinone 8  (cytosol)
   Genes: bin48.fa_assembly.RAST.CDS.1818 and bin48.fa_assembly.RAST.CDS.1817_mRNA and bin48.fa_assembly.RAST.CDS.1818_mRNA and bin48.fa_assembly.RAST.CDS.1817
   MetaNetX MNXR99639

2. fumarate reductase, EC 1.3.99.1
   Fumarate + Menaquinol 8 <=> Succinate + Menaquinone 8  (cytosol)
   Genes: bin48.fa_assembly.RAST.CDS.1818 and bin48.fa_assembly.RAST.CDS.1817_mRNA and bin48.fa_assembly.RAST.CDS.1818_mRNA and bin48.fa_assembly.RAST.CDS.1817
   MetaNetX MNXR99637

3. Malate dehydrogenase (menaquinone 8 as acceptor), EC 1.1.99.16
   L-Malate + Menaquinone 8 => Oxaloacetate + Menaquinol 8  (cytosol)
   Genes: bin48.fa_assembly.RAST.CDS.2404 and bin48.fa_assembly.RAST.CDS.2404_mRNA
   MetaNetX MNXR101441

Genes: bin48.fa_assembly.RAST.CDS.1818, bin48.fa_assembly.RAST.CDS.1817_mRNA, bin48.fa_assembly.RAST.CDS.1818_mRNA, bin48.fa_assembly.RAST.CDS.1817, bin48.fa_assembly.RAST.CDS.2404, bin48.fa_assembly.RAST.CDS.2404_mRNA

Subsystem: Citric Acid Cycle